organ_specific_metabolic_network_Adipose_Aggregate (cfoguet/cobrafunctions): Transport (part 4 of 6)
Organism: an organism or community that the file does not name
629 reactions and 359 genes.
The model file names no subsystems; reactions are grouped by the subsystem or pathway that their identifiers have in BiGG, VMH, KEGG or MetaCyc, so a group may be only a fragment of its pathway.

150. Chloride Transport by Cftr (Adipocytes_fasting_CLCFTRte)
   Chloride ion [cytosol] <-> Chloride ion [extracellular space]
   Genes: 1080

151. Sulfate Transport via Chloride Antiport (2:1) (Adipocytes_fasting_SO4CLtex2)
   Chloride ion [cytosol] + 2 Sulfate [extracellular space] -> Chloride ion [extracellular space] + 2 Sulfate [cytosol]
   Genes: 65010 or 65010 or 65010

152. Sulfate Transport via Sodium Symport (Adipocytes_fasting_SO4t4_2)
   2 Sodium [extracellular space] + Sulfate [extracellular space] <-> 2 Sodium [cytosol] + Sulfate [cytosol]
   Genes: 26266

153. "Transport of Methylmalonate, Antiport with Sulphate" (Adipocytes_fasting_HC00900t2)
   Methylmalonic acid [cytosol] + Sulfate [extracellular space] <-> Methylmalonic acid [extracellular space] + Sulfate [cytosol]

154. "Transport of Methylmalonate, Antiport with Sulphite" (Adipocytes_fasting_HC00900t1)
   Methylmalonic acid [cytosol] + Sulfite [extracellular space] <-> Methylmalonic acid [extracellular space] + Sulfite [cytosol]

155. HMR_3951 (Adipocytes_fasting_HMR_3951)
   Sodium [cytosol] + Sulfite [cytosol] <-> Sodium [extracellular space] + Sulfite [extracellular space]

156. Y+Lat2 Utilized Transport (Adipocytes_fasting_r1765)
   Sodium [extracellular space] + L-Phenylalanine [extracellular space] + L-Serine [cytosol] -> Sodium [cytosol] + L-Phenylalanine [cytosol] + L-Serine [extracellular space]
   Genes: 9057

157. L-Serine via Sodium Symport (Adipocytes_fasting_SERt4)
   Sodium [extracellular space] + L-Serine [extracellular space] -> Sodium [cytosol] + L-Serine [cytosol]
   Genes: 81539 or 11254 or 54407 or 55089 or (340024 or 57393) or (340024 or 59272)

158. L-Serine Ammonia-Lyase Ec:4.3.1.17 (Adipocytes_fasting_r0060)
   L-Serine [cytosol] -> Ammonia [cytosol] + Pyruvic acid [[]
   Genes: 10993

159. L-Serine/Glutamine Reversible Antiport (Adipocytes_fasting_SERGLNexR)
   L-Glutamine [cytosol] + L-Serine [extracellular space] <-> L-Glutamine [extracellular space] + L-Serine [cytosol]
   Genes: 56301 or 6520

160. "Transport of L-Glutamine via Sodium Symport, Reversible" (Adipocytes_fasting_GLNt4)
   L-Glutamine [extracellular space] + Sodium [extracellular space] -> L-Glutamine [cytosol] + Sodium [cytosol]
   Genes: 81539 or 11254 or 54407 or 55089 or (340024 or 57393) or (340024 or 59272)

161. Major Facilitator (Mfs) Tcdb:2.A.1.44.1 (Adipocytes_fasting_r2525)
   L-Glutamine [extracellular space] <-> L-Glutamine [cytosol]
   Genes: 8501

162. Amino Acid-Polyamine-Organocation (Apc) Tcdb:2.A.3.8.1 (Adipocytes_fasting_r1596)
   L-Isoleucine [cytosol] + L-Serine [extracellular space] <-> L-Isoleucine [extracellular space] + L-Serine [cytosol]
   Genes: 8140

163. Transport of L-Isoleucine via Diffusion (Adipocytes_fasting_ILEtec)
   L-Isoleucine [extracellular space] <-> L-Isoleucine [cytosol]
   Genes: 8501 or 124935

164. "Transport of Isoleucine, Mitochondrial " (Adipocytes_fasting_ILEt5m)
   L-Isoleucine [cytosol] <-> L-Isoleucine [mitochondrion]

165. Y+Lat2 Utilized Transport (Adipocytes_fasting_r1897)
   Glycine [cytosol] + L-Isoleucine [extracellular space] + Sodium [extracellular space] -> Glycine [extracellular space] + L-Isoleucine [cytosol] + Sodium [cytosol]
   Genes: 9057

166. Transport of Glycine via Sodium Symport (Adipocytes_fasting_GLYt4)
   Glycine [extracellular space] + Sodium [extracellular space] -> Glycine [cytosol] + Sodium [cytosol]
   Genes: 81539 or 11254 or 54407 or 55089 or (340024 or 57393) or (340024 or 59272)

167. "Transport of Glycine, Passive, Mitochondrial" (Adipocytes_fasting_GLYtm)
   Glycine [cytosol] <-> Glycine [mitochondrion]

168. Phosphoribosylglycinamide Synthase (Adipocytes_fasting_PRAGSr)
   ATP [cytosol] + Glycine [cytosol] + 5-Phosphoribosylamine [cytosol] -> ADP [cytosol] + Glycineamideribotide [[] + Hydrogen Ion [cytosol] + Phosphate [cytosol]
   Genes: 2618 or 2618

169. Hydroxypyruvate Reductase (NADPH) (Adipocytes_fasting_HPYRRy)
   Hydrogen Ion [cytosol] + Hydroxypyruvic acid [[] + NADPH [cytosol] -> Glyceric acid [cytosol] + NADP [cytosol]
   Genes: 9380

170. "Transport of D-Glycerate, Diffusion" (Adipocytes_fasting_GLYC_Rt)
   Glyceric acid [cytosol] <-> Glyceric acid [extracellular space]

171. Transport of Glycine with Symport of Sodium And Antiport of Proton by Snat5 Transporter (Adipocytes_fasting_GLYSNAT5tc)
   Glycine [extracellular space] + Hydrogen Ion [cytosol] + Sodium [extracellular space] <-> Glycine [cytosol] + Hydrogen Ion [extracellular space] + Sodium [cytosol]
   Genes: 92745

172. L-Threonine/Glycine Reversible Antiport (Adipocytes_fasting_THRGLYexR)
   Glycine [cytosol] + L-Threonine [extracellular space] <-> Glycine [extracellular space] + L-Threonine [cytosol]
   Genes: 56301 or 6520

173. Glycine Reversible Transport via Proton Symport (Adipocytes_fasting_GLYt2r)
   Glycine [extracellular space] + Hydrogen Ion [extracellular space] <-> Glycine [cytosol] + Hydrogen Ion [cytosol]
   Genes: 153201 or 206358

174. Amino Acid-Polyamine-Organocation (Apc) Tcdb:2.A.3.8.15 (Adipocytes_fasting_r2008)
   L-Arginine [extracellular space] + Glycine [cytosol] -> L-Arginine [cytosol] + Glycine [extracellular space]
   Genes: 11136

175. Serotonin Transport by Ent4 (Adipocytes_fasting_SRTNENT4tc)
   Hydrogen Ion [extracellular space] + Serotonin [extracellular space] <-> Hydrogen Ion [cytosol] + Serotonin [cytosol]
   Genes: 222962

176. 3-Methyl-2-Oxobutanoate Mitochondrial Transport via Proton Symport (Adipocytes_fasting_3MOBt2im)
   alpha-Ketoisovaleric acid [cytosol] + Hydrogen Ion [cytosol] -> alpha-Ketoisovaleric acid [mitochondrion] + Hydrogen Ion [mitochondrion]

177. K Transport (Adipocytes_fasting_KHte)
   Hydrogen Ion [cytosol] + Potassium [extracellular space] <-> Hydrogen Ion [extracellular space] + Potassium [cytosol]

178. HMR_9590 (Adipocytes_fasting_HMR_9590)
   2 Hydrogen Ion [extracellular space] + Sulfate [extracellular space] -> 2 Hydrogen Ion [cytosol] + Sulfate [cytosol]
   Genes: 10861 or 1836

179. Proton Diffusion (Adipocytes_fasting_The)
   Hydrogen Ion [extracellular space] <-> Hydrogen Ion [cytosol]

180. Seratonin Reversible Transport in via Sodium Symport/Potassium Antiport (1:2) (Adipocytes_fasting_SRTNt6_2_r)
   2 Potassium [cytosol] + 2 Sodium [extracellular space] + Serotonin [extracellular space] <-> 2 Potassium [extracellular space] + 2 Sodium [cytosol] + Serotonin [cytosol]
   Genes: 6532

181. Amino Acid-Polyamine-Organocation (Apc) Tcdb:2.A.3.8.1 (Adipocytes_fasting_r1639)
   L-Cysteine [extracellular space] + L-Threonine [cytosol] <-> L-Cysteine [cytosol] + L-Threonine [extracellular space]
   Genes: 8140

182. Transport of L-Cysteine via Diffusion (Adipocytes_fasting_CYStec)
   L-Cysteine [extracellular space] <-> L-Cysteine [cytosol]
   Genes: 124935

183. Amino Acid-Polyamine-Organocation (Apc) Tcdb:2.A.3.8.1 (Adipocytes_fasting_r1589)
   L-Cysteine [cytosol] + L-Serine [extracellular space] <-> L-Cysteine [extracellular space] + L-Serine [cytosol]
   Genes: 8140

184. "Transport of L-Cysteine via Sodium Symport, Reversible" (Adipocytes_fasting_CYSt4)
   L-Cysteine [extracellular space] + Sodium [extracellular space] -> L-Cysteine [cytosol] + Sodium [cytosol]
   Genes: 11254 or 54407 or (340024 or 57393) or (340024 or 59272)

185. Amino Acid-Polyamine-Organocation (Apc) Tcdb:2.A.3.8.15 (Adipocytes_fasting_r2011)
   L-Arginine [extracellular space] + L-Serine [cytosol] -> L-Arginine [cytosol] + L-Serine [extracellular space]
   Genes: 11136

186. Major Facilitator (Mfs) Tcdb:2.A.1.44.1 (Adipocytes_fasting_r2526)
   L-Serine [extracellular space] <-> L-Serine [cytosol]
   Genes: 8501

187. Amino Acid-Polyamine-Organocation (Apc) Tcdb:2.A.3.8.1 (Adipocytes_fasting_r1586)
   L-Serine [extracellular space] + L-Tryptophan [cytosol] <-> L-Serine [cytosol] + L-Tryptophan [extracellular space]
   Genes: 8140

188. Y+Lat2 Utilized Transport (Adipocytes_fasting_r1855)
   Sodium [extracellular space] + L-Serine [cytosol] + L-Valine [extracellular space] -> Sodium [cytosol] + L-Serine [extracellular space] + L-Valine [cytosol]
   Genes: 9057

189. Valine Reversible Mitochondrial Transport (Adipocytes_fasting_VALt5m)
   L-Valine [cytosol] <-> L-Valine [mitochondrion]

190. L-Valine Transport via Diffusion (Extracellular to Cytosol) (Adipocytes_fasting_VALtec)
   L-Valine [extracellular space] <-> L-Valine [cytosol]
   Genes: 8501 or 124935

191. Amino Acid-Polyamine-Organocation (Apc) Tcdb:2.A.3.8.1 (Adipocytes_fasting_r1657)
   L-Threonine [cytosol] + L-Valine [extracellular space] <-> L-Threonine [extracellular space] + L-Valine [cytosol]
   Genes: 8140

192. L-Threonine via Sodium Symport (Adipocytes_fasting_THRt4)
   Sodium [extracellular space] + L-Threonine [extracellular space] -> Sodium [cytosol] + L-Threonine [cytosol]
   Genes: 11254 or 81539 or 54407 or (340024 or 57393) or (340024 or 59272)

193. Major Facilitator (Mfs) Tcdb:2.A.1.44.1 (Adipocytes_fasting_r2534)
   L-Threonine [extracellular space] <-> L-Threonine [cytosol]
   Genes: 8501

194. L-Tryptophan Transport (Adipocytes_fasting_TRPt)
   L-Tryptophan [extracellular space] <-> L-Tryptophan [cytosol]
   Genes: 11254 or (340024 or 57393) or (340024 or 59272)

195. "L-Tryptophan:Oxygen 2, 3-Oxidoreductase (Decyclizing)" (Adipocytes_fasting_TRPO2)
   Oxygen [cytosol] + L-Tryptophan [cytosol] -> L-Formylkynurenine [[]
   Genes: 6999 or 169355 or 3620

196. N-Formyl-L-Kynurenine Amidohydrolase (Adipocytes_fasting_FKYNH)
   L-Formylkynurenine [[] + H2O [cytosol] -> L-Kynurenine [[] + Formic acid [[] + Hydrogen Ion [cytosol]
   Genes: 125061

197. Formate-Tetrahydrofolate Ligase (Adipocytes_fasting_FTHFL)
   ATP [cytosol] + Formic acid [[] + Tetrahydrofolic acid [cytosol] -> 10-Formyltetrahydrofolate [cytosol] + ADP [cytosol] + Phosphate [cytosol]
   Genes: 25902 or 4522

198. 10-Formyltetrahydrofolate Mitochondrial Transport via Diffusion (Adipocytes_fasting_10FTHFtm)
   10-Formyltetrahydrofolate [cytosol] <-> 10-Formyltetrahydrofolate [mitochondrion]

199. L-Methionine Transport in via Sodium Symport (Adipocytes_fasting_METt4)
   L-Methionine [extracellular space] + Sodium [extracellular space] -> L-Methionine [cytosol] + Sodium [cytosol]
   Genes: 81539 or 11254 or 54407 or 6584 or (340024 or 57393) or (340024 or 59272)

200. L-Methionine Transport via Diffusion (Extracellular to Cytosol) (Adipocytes_fasting_METtec)
   L-Methionine [extracellular space] <-> L-Methionine [cytosol]
   Genes: 8501 or 124935

201. Bilirubin Transport via Bicarbonate Antiport (Adipocytes_fasting_BILIRUBt2)
   Bilirubin [extracellular space] + Hydrogen carbonate [cytosol] <-> Bilirubin [cytosol] + Hydrogen carbonate [extracellular space]
   Genes: 10599

202. Resistance-Nodulation-Cell Division (Rnd) Tcdb:2.A.60.1.14 (Adipocytes_fasting_r2193)
   Bilirubin [extracellular space] + Glutathione [cytosol] + Hydrogen carbonate [cytosol] <-> Bilirubin [cytosol] + Glutathione [extracellular space] + Hydrogen carbonate [extracellular space]
   Genes: 6579

203. "UDP-Glucuronosyltransferase 1-10 Precursor, Cytosol" (Adipocytes_fasting_UGT1A10c)
   Bilirubin [cytosol] + Uridine diphosphate glucuronic acid [[] <-> Mono(Glucosyluronic Acid)Bilirubin [[] + Uridine 5'-diphosphate [cytosol]

204. Bilirubin Monoglucuronide Transport Mdr (Adipocytes_fasting_BILGLCURte)
   ATP [cytosol] + Mono(Glucosyluronic Acid)Bilirubin [[] + H2O [cytosol] -> ADP [cytosol] + Mono(Glucosyluronic Acid)Bilirubin [[] + Hydrogen Ion [cytosol] + Phosphate [cytosol]
   Genes: 4363

205. Resistance-Nodulation-Cell Division (Rnd) Tcdb:2.A.60.1.5 (Adipocytes_fasting_r2202)
   Mono(Glucosyluronic Acid)Bilirubin [[] + Glutathione [cytosol] + Hydrogen carbonate [cytosol] <-> Mono(Glucosyluronic Acid)Bilirubin [[] + Glutathione [extracellular space] + Hydrogen carbonate [extracellular space]
   Genes: 10599

206. Resistance-Nodulation-Cell Division (Rnd) Tcdb:2.A.60.1.14 (Adipocytes_fasting_r2195)
   Glutathione [cytosol] + Hydrogen carbonate [cytosol] + Liothyronine [extracellular space] <-> Glutathione [extracellular space] + Hydrogen carbonate [extracellular space] + Liothyronine [cytosol]
   Genes: 6579

207. Resistance-Nodulation-Cell Division (Rnd) Tcdb:2.A.60.1.14 (Adipocytes_fasting_r2139)
   Cholic acid [extracellular space] + Glutathione [cytosol] + Hydrogen carbonate [cytosol] <-> Cholic acid [cytosol] + Glutathione [extracellular space] + Hydrogen carbonate [extracellular space]
   Genes: 6579

208. Active Transport (Adipocytes_fasting_r0970)
   Cholic acid [cytosol] -> Cholic acid [endoplasmic reticulum]

209. Cholate Transport via Bicarbonate Antiport (Adipocytes_fasting_CHOLATEt)
   Cholic acid [extracellular space] + Hydrogen carbonate [cytosol] <-> Cholic acid [cytosol] + Hydrogen carbonate [extracellular space]
   Genes: 6579 or 10599

210. Estradiol Glucuronide Transport via Bicarbonate Antiport (Adipocytes_fasting_ESTRADIOLGLCt)
   17-beta-Estradiol-3-glucuronide [extracellular space] + Hydrogen carbonate [cytosol] <-> 17-beta-Estradiol-3-glucuronide [cytosol] + Hydrogen carbonate [extracellular space]
   Genes: 28234 or 28231 or 10599 or 6579 or 53919

211. 17-Beta-D-Glucuronide Transport (ATP-Dependent) (Adipocytes_fasting_ESTRADIOLGLCt2)
   ATP [cytosol] + 17-beta-Estradiol-3-glucuronide [cytosol] + H2O [cytosol] -> ADP [cytosol] + 17-beta-Estradiol-3-glucuronide [extracellular space] + Hydrogen Ion [cytosol] + Phosphate [cytosol]
   Genes: 10257

212. 17Beta-Estradiol 3-Glucosiduronic Acid Transport by ABCa8 (Adipocytes_fasting_ESTRAABCtc)
   ATP [cytosol] + 17-beta-Estradiol-3-glucuronide [extracellular space] + H2O [cytosol] -> ADP [cytosol] + 17-beta-Estradiol-3-glucuronide [cytosol] + Hydrogen Ion [cytosol] + Phosphate [cytosol]
   Genes: 10351

213. T3 Transport via Bicarbonate Antiport (Adipocytes_fasting_TRIODTHYt)
   Hydrogen carbonate [cytosol] + Liothyronine [extracellular space] <-> Hydrogen carbonate [extracellular space] + Liothyronine [cytosol]
   Genes: 28234 or 28231 or 10599 or 6579 or 53919

214. Bicarbonate Transport (Na/Hco3 Symport) (Adipocytes_fasting_HCO3_NAt)
   Hydrogen carbonate [extracellular space] + Sodium [extracellular space] <-> Hydrogen carbonate [cytosol] + Sodium [cytosol]
   Genes: 9497

215. Taurocholate Transport via Bicarbonate Antiport (Adipocytes_fasting_TCHOLAt)
   Hydrogen carbonate [cytosol] + Taurocholic acid [extracellular space] -> Hydrogen carbonate [extracellular space] + Taurocholic acid [cytosol]
   Genes: 28231 or 6579 or 28234 or 10599

216. Resistance-Nodulation-Cell Division (Rnd) Tcdb:2.A.60.1.2 (Adipocytes_fasting_r2316)
   Glutathione [cytosol] + Hydrogen carbonate [cytosol] + Leukotriene A4 [extracellular space] <-> Glutathione [extracellular space] + Hydrogen carbonate [extracellular space] + Leukotriene A4 [cytosol]
   Genes: 6578

217. Resistance-Nodulation-Cell Division (Rnd) Tcdb:2.A.60.1.2 (Adipocytes_fasting_r2317)
   Glutathione [cytosol] + Hydrogen carbonate [cytosol] + Leukotriene B4 [extracellular space] <-> Glutathione [extracellular space] + Hydrogen carbonate [extracellular space] + Leukotriene B4 [cytosol]
   Genes: 6578

218. Transport of Leukotriene B4 (Adipocytes_fasting_LEUKTRB4t)
   Leukotriene B4 [extracellular space] <-> Leukotriene B4 [cytosol]
   Genes: 387775

219. Transport of Leukotriene A4 (Adipocytes_fasting_LEUKTRA4t)
   Leukotriene A4 [extracellular space] <-> Leukotriene A4 [cytosol]
   Genes: 387775

220. Choloyl Coenzyme A:Glycine N-Choloyltransferase Bile Acid Biosynthesis (Adipocytes_fasting_r0630)
   CoA [cytosol] + Taurocholic acid [cytosol] -> Choloyl-CoA [cytosol] + Taurine [[]
   Genes: 570

221. UDP Intracellular Transport (Adipocytes_fasting_UDPtl)
   Uridine 5'-diphosphate [cytosol] <-> Uridine 5'-diphosphate [compartment l]

222. "N-Acetylgalactosaminidase, Alpha-" (Adipocytes_fasting_NAGA2ly)
   Tn Antigen [compartment l] + Hydrogen Ion [compartment l] + Uridine 5'-diphosphate [compartment l] -> Protein-Linked Serine Or Threonine Residue (O-Glycosylation Site) [[] + Uridine diphosphate-N-acetylgalactosamine [compartment l]
   Genes: 4668

223. UDPacgal Intracellular Transport (Adipocytes_fasting_UDPACGALtl)
   Uridine diphosphate-N-acetylgalactosamine [cytosol] <-> Uridine diphosphate-N-acetylgalactosamine [compartment l]

224. Major Facilitator (Mfs) Tcdb:2.A.1.13.1 (Adipocytes_fasting_r2128)
   L-Lactic acid [extracellular space] + All-trans-retinoic acid [cytosol] <-> L-Lactic acid [cytosol] + All-trans-retinoic acid [extracellular space]
   Genes: 6566

225. Retinoic Acid Transport (Adipocytes_fasting_RETNt)
   All-trans-retinoic acid [cytosol] <-> All-trans-retinoic acid [extracellular space]

226. "Propionate Transport, Diffusion" (Adipocytes_fasting_PPAtm)
   Propionic acid [cytosol] -> Propionic acid [mitochondrion]

227. Major Facilitator (Mfs) Tcdb:2.A.1.13.1 (Adipocytes_fasting_r2122)
   Butyric acid [cytosol] + Propionic acid [extracellular space] <-> Butyric acid [extracellular space] + Propionic acid [cytosol]
   Genes: 6566

228. HMR_0155 (Adipocytes_fasting_HMR_0155)
   Butyric acid [extracellular space] <-> Butyric acid [cytosol]
   Genes: 28965 or 2170 or 376497 or 948 or 11000 or 2169 or 2168 or 2173 or 2171 or 10999 or 2172 or 2167 or 646486 or 646480

229. 3-Mercaptopyruvate Sulfurtransferase (Adipocytes_fasting_MCPST)
   Hydrogen cyanide [cytosol] + 3-Mercaptopyruvic acid [[] -> Hydrogen Ion [cytosol] + Pyruvic acid [[] + Thiocyanate [cytosol]
   Genes: 4357

230. Thiocyanate Transport via Diffusion (Cytosol to Extracellular) (Adipocytes_fasting_TCYNTt)
   Thiocyanate [cytosol] -> Thiocyanate [extracellular space]

231. "Transport of peroxide Anion via Diffusion, Mitochondrial" (Adipocytes_fasting_O2Stm)
   Superoxide [mitochondrion] -> Superoxide [cytosol]

232. "Transport of peroxide Anion via Diffusion, Extracellular" (Adipocytes_fasting_O2St)
   Superoxide [cytosol] -> Superoxide [extracellular space]

233. "Transport of peroxide Anion via Diffusion, Peroxisomal" (Adipocytes_fasting_O2Stx)
   Superoxide [cytosol] -> Superoxide [compartment x]

234. L-Histidine Transport via Diffusion (Extracellular to Cytosol) (Adipocytes_fasting_HIStiDF)
   L-Histidine [extracellular space] <-> L-Histidine [cytosol]
   Genes: 55089

235. Y+Lat2 Utilized Transport (Adipocytes_fasting_r1664)
   L-Lysine [extracellular space] + Ornithine [cytosol] <-> L-Lysine [cytosol] + Ornithine [extracellular space]
   Genes: 9057

236. Ornithine Transport via Diffusion (Extracellular to Cytosol) (Adipocytes_fasting_ORNtiDF)
   Ornithine [extracellular space] -> Ornithine [cytosol]
   Genes: 6542 or 6541 or 84889

237. "5, 6, 7, 8-Tetrahydrofolate Transport, Diffusion, Mitochondrial" (Adipocytes_fasting_THFtm)
   Tetrahydrofolic acid [cytosol] <-> Tetrahydrofolic acid [mitochondrion]

238. "Formate-Tetrahydrofolate Ligase, Mitochondrial" (Adipocytes_fasting_FTHFLm)
   ATP [mitochondrion] + Formic acid [[] + Tetrahydrofolic acid [mitochondrion] -> 10-Formyltetrahydrofolate [mitochondrion] + ADP [mitochondrion] + Phosphate [mitochondrion]
   Genes: 25902 or 4522

239. "Fumarate Transport, Mitochondrial" (Adipocytes_fasting_FUMtm)
   Fumaric acid [cytosol] + Phosphate [mitochondrion] <-> Fumaric acid [mitochondrion] + Phosphate [cytosol]
   Genes: 1468

240. Transport of Fumarate (Adipocytes_fasting_FUMtr)
   Fumaric acid [extracellular space] <-> Fumaric acid [cytosol]

241. Aldosterone Intracellular Transport (Adipocytes_fasting_ALDSTRNtm)
   Aldosterone [mitochondrion] -> Aldosterone [cytosol]

242. Aldosterone Transport (Adipocytes_fasting_ALDSTRNte)
   Aldosterone [cytosol] -> Aldosterone [extracellular space]

243. "AMP Transporter, Peroxisome" (Adipocytes_fasting_AMPtp)
   AMP [cytosol] <-> AMP [compartment x]

244. Androsterone Intracellular Transport (Adipocytes_fasting_ANDRSTRNtr)
   Androsterone [cytosol] -> Androsterone [endoplasmic reticulum]

245. L-Ascorbate Transport via Facilitated Diffusion (Adipocytes_fasting_ASCBt)
   Ascorbic acid [extracellular space] <-> Ascorbic acid [cytosol]

246. L-Ascorbate Transport via Proton Symport (Adipocytes_fasting_ASCBt4)
   Ascorbic acid [extracellular space] + Sodium [extracellular space] <-> Ascorbic acid [cytosol] + Sodium [cytosol]
   Genes: 9962 or 9963 or 9962 or 9963

247. "AMP/ATP Transporter, Endoplasmic Reticulum" (Adipocytes_fasting_ATP2ter)
   AMP [endoplasmic reticulum] + ATP [cytosol] <-> AMP [cytosol] + ATP [endoplasmic reticulum]

248. "V-Type ATPase, H+ Transporting, Lysosomal" (Adipocytes_fasting_ATPasel)
   ATP [cytosol] + H2O [cytosol] -> ADP [cytosol] + Hydrogen Ion [compartment l] + Phosphate [cytosol]
   Genes: ((50617 or 533 or 527 or 8992 or 245972) or (50617 or 533 or 527 or 8992 or 9114) or (533 or 527 or 8992 or 535 or 245972) or (533 or 527 or 8992 or 535 or 9114) or (533 or 527 or 8992 or 50617 or 245972) or (533 or 527 or 8992 or 10312 or 9114) or (533 or 527 or 8992 or 245972 or 50617) or (533 or 527 or 8992 or 9114 or 23545) or (533 or 527 or 8992 or 10312 or 245972) or (533 or 527 or 8992 or 50617 or 9114) or (533 or 527 or 8992 or 245972 or 23545) or (533 or 527 or 8992 or 9114 or 50617) or (533 or 527 or 8992 or 10312 or 245972) or (533 or 527 or 8992 or 10312 or 9114)) or ((51382 or 9296 or 529 or 245973 or 523 or 51606 or 9550 or 526) or (51382 or 9296 or 127124 or 245973 or 525 or 90423 or 51606 or 523) or (51382 or 51606 or 9296 or 534 or 90423 or 523 or 526 or 528) or (51382 or 9296 or 245973 or 534 or 523 or 90423 or 51606 or 526) or (51382 or 9296 or 534 or 51606 or 529 or 528 or 523 or 526) or (51382 or 51606 or 9296 or 534 or 529 or 523 or 528 or 526) or (51382 or 51606 or 9296 or 127124 or 529 or 525 or 523 or 528) or (51382 or 9296 or 245973 or 90423 or 127124 or 51606 or 523 or 526) or (51382 or 9296 or 127124 or 529 or 525 or 523 or 51606 or 528) or (51382 or 9296 or 51606 or 529 or 245973 or 534 or 525 or 523) or (51382 or 9296 or 534 or 528 or 523 or 90423 or 51606 or 526) or (51382 or 51606 or 9296 or 523 or 90423 or 9550 or 528 or 526) or (51382 or 51606 or 9296 or 534 or 245973 or 525 or 90423 or 523) or (51382 or 9296 or 534 or 525 or 529 or 528 or 523 or 51606) or (51382 or 9296 or 90423 or 127124 or 51606 or 523 or 526 or 528) or (51382 or 51606 or 9296 or 534 or 90423 or 528 or 523 or 526) or (51382 or 9296 or 51606 or 529 or 525 or 523 or 127124 or 528) or (51382 or 51606 or 9296 or 534 or 529 or 528 or 525 or 523) or (51382 or 9296 or 529 or 523 or 51606 or 127124 or 528 or 526) or (51382 or 51606 or 9296 or 534 or 525 or 90423 or 528 or 523) or (51382 or 9296 or 534 or 90423 or 51606 or 523 or 526 or 528) or (51382 or 51606 or 9296 or 525 or 523 or 90423 or 9550 or 528) or (51382 or 51606 or 9296 or 534 or 525 or 90423 or 528 or 523) or (51382 or 9296 or 127124 or 245973 or 525 or 523 or 90423 or 51606) or (51382 or 9296 or 245973 or 525 or 90423 or 127124 or 51606 or 523) or (51382 or 9296 or 534 or 525 or 51606 or 529 or 523 or 528) or (51382 or 51606 or 9296 or 127124 or 529 or 528 or 523 or 526) or (51382 or 51606 or 9296 or 127124 or 90423 or 523 or 526 or 528) or (51382 or 9296 or 127124 or 529 or 523 or 51606 or 528 or 526) or (51382 or 51606 or 9296 or 525 or 90423 or 127124 or 528 or 523) or (51382 or 9296 or 90423 or 127124 or 51606 or 528 or 523 or 526) or (51382 or 9296 or 245973 or 534 or 525 or 90423 or 51606 or 523) or (51382 or 51606 or 9296 or 127124 or 529 or 245973 or 523 or 526) or (51382 or 51606 or 9296 or 245973 or 523 or 90423 or 9550 or 526) or (51382 or 9296 or 528 or 534 or 523 or 90423 or 51606 or 526) or (51382 or 9296 or 127124 or 525 or 90423 or 51606 or 528 or 523) or (51382 or 51606 or 9296 or 529 or 534 or 525 or 523 or 528) or (51382 or 9296 or 51606 or 127124 or 529 or 245973 or 523 or 526) or (51382 or 51606 or 9296 or 529 or 528 or 523 or 127124 or 526) or (51382 or 51606 or 9296 or 534 or 90423 or 528 or 523 or 526) or (51382 or 9296 or 534 or 51606 or 529 or 523 or 526 or 528) or (51382 or 9296 or 534 or 529 or 528 or 523 or 51606 or 526) or (51382 or 9296 or 534 or 90423 or 51606 or 523 or 526 or 528) or (51382 or 9296 or 127124 or 529 or 528 or 523 or 51606 or 526) or (51382 or 9296 or 127124 or 90423 or 51606 or 528 or 523 or 526) or (51382 or 9296 or 529 or 528 or 523 or 51606 or 9550 or 526) or (51382 or 9296 or 534 or 525 or 51606 or 529 or 528 or 523) or (51382 or 9296 or 529 or 245973 or 523 or 51606 or 127124 or 526) or (51382 or 51606 or 9296 or 529 or 245973 or 523 or 9550 or 526) or (51382 or 9296 or 127124 or 525 or 90423 or 51606 or 523 or 528) or (51382 or 9296 or 51606 or 127124 or 529 or 525 or 523 or 528) or (51382 or 9296 or 51606 or 529 or 523 or 127124 or 528 or 526) or (51382 or 9296 or 523 or 90423 or 51606 or 9550 or 528 or 526) or (51382 or 9296 or 534 or 525 or 90423 or 51606 or 528 or 523) or (51382 or 9296 or 51606 or 127124 or 529 or 528 or 525 or 523) or (51382 or 51606 or 9296 or 529 or 245973 or 534 or 523 or 526) or (51382 or 9296 or 534 or 525 or 51606 or 529 or 523 or 528) or (51382 or 9296 or 245973 or 523 or 90423 or 51606 or 9550 or 526) or (51382 or 51606 or 9296 or 529 or 528 or 523 or 9550 or 526) or (51382 or 51606 or 9296 or 525 or 127124 or 529 or 528 or 523) or (51382 or 51606 or 9296 or 528 or 525 or 523 or 90423 or 9550) or (51382 or 9296 or 529 or 245973 or 525 or 523 or 51606 or 127124) or (51382 or 51606 or 9296 or 534 or 525 or 90423 or 523 or 528) or (51382 or 51606 or 9296 or 245973 or 525 or 523 or 90423 or 9550) or (51382 or 9296 or 51606 or 529 or 245973 or 523 or 127124 or 526) or (51382 or 9296 or 245973 or 523 or 90423 or 51606 or 127124 or 526) or (51382 or 9296 or 534 or 51606 or 529 or 523 or 526 or 528) or (51382 or 9296 or 534 or 51606 or 529 or 245973 or 523 or 526) or (51382 or 9296 or 127124 or 245973 or 523 or 90423 or 51606 or 526) or (51382 or 9296 or 529 or 528 or 523 or 51606 or 127124 or 526) or (51382 or 51606 or 9296 or 127124 or 525 or 90423 or 528 or 523) or (51382 or 9296 or 51606 or 245973 or 525 or 523 or 90423 or 9550) or (51382 or 51606 or 9296 or 90423 or 127124 or 523 or 526 or 528) or (51382 or 51606 or 9296 or 245973 or 90423 or 127124 or 523 or 526) or (51382 or 9296 or 525 or 9550 or 51606 or 529 or 528 or 523) or (51382 or 51606 or 9296 or 529 or 528 or 525 or 523 or 9550) or (51382 or 9296 or 534 or 525 or 523 or 90423 or 51606 or 528) or (51382 or 9296 or 51606 or 127124 or 529 or 245973 or 525 or 523) or (51382 or 9296 or 525 or 9550 or 51606 or 529 or 523 or 528) or (51382 or 9296 or 9550 or 51606 or 529 or 523 or 526 or 528) or (51382 or 9296 or 529 or 245973 or 525 or 523 or 51606 or 9550) or (51382 or 51606 or 9296 or 534 or 245973 or 90423 or 523 or 526) or (51382 or 9296 or 529 or 245973 or 534 or 525 or 523 or 51606) or (51382 or 9296 or 525 or 90423 or 127124 or 51606 or 523 or 528) or (51382 or 9296 or 525 or 127124 or 529 or 528 or 523 or 51606) or (51382 or 51606 or 9296 or 127124 or 245973 or 525 or 90423 or 523) or (51382 or 51606 or 9296 or 529 or 525 or 523 or 127124 or 528) or (51382 or 51606 or 9296 or 127124 or 90423 or 528 or 523 or 526) or (51382 or 9296 or 529 or 525 or 523 or 51606 or 9550 or 528) or (51382 or 9296 or 534 or 245973 or 525 or 90423 or 51606 or 523) or (51382 or 9296 or 51606 or 529 or 528 or 523 or 127124 or 526) or (51382 or 9296 or 245973 or 534 or 90423 or 51606 or 523 or 526) or (51382 or 9296 or 534 or 525 or 90423 or 51606 or 523 or 528) or (51382 or 51606 or 9296 or 529 or 523 or 9550 or 528 or 526) or (51382 or 9296 or 534 or 525 or 523 or 90423 or 51606 or 528) or (51382 or 9296 or 534 or 525 or 51606 or 529 or 528 or 523) or (51382 or 51606 or 9296 or 534 or 529 or 528 or 523 or 526) or (51382 or 9296 or 534 or 51606 or 529 or 528 or 523 or 526) or (51382 or 9296 or 127124 or 528 or 523 or 90423 or 51606 or 526) or (51382 or 51606 or 9296 or 127124 or 529 or 523 or 528 or 526) or (51382 or 9296 or 534 or 245973 or 523 or 90423 or 51606 or 526) or (51382 or 9296 or 127124 or 90423 or 51606 or 523 or 526 or 528) or (51382 or 9296 or 534 or 529 or 523 or 51606 or 526 or 528) or (51382 or 9296 or 534 or 525 or 529 or 523 or 51606 or 528) or (51382 or 9296 or 51606 or 245973 or 523 or 90423 or 9550 or 526) or (51382 or 9296 or 127124 or 528 or 525 or 523 or 90423 or 51606) or (51382 or 51606 or 9296 or 534 or 525 or 90423 or 523 or 528) or (51382 or 9296 or 127124 or 523 or 90423 or 51606 or 528 or 526) or (51382 or 9296 or 127124 or 529 or 528 or 525 or 523 or 51606) or (51382 or 51606 or 9296 or 127124 or 529 or 245973 or 525 or 523) or (51382 or 9296 or 51606 or 127124 or 529 or 523 or 528 or 526) or (51382 or 51606 or 9296 or 534 or 90423 or 523 or 526 or 528) or (51382 or 9296 or 51606 or 525 or 523 or 90423 or 9550 or 528) or (51382 or 9296 or 51606 or 127124 or 529 or 528 or 523 or 526) or (51382 or 9296 or 529 or 245973 or 534 or 523 or 51606 or 526) or (51382 or 9296 or 528 or 534 or 525 or 523 or 90423 or 51606) or (51382 or 51606 or 9296 or 127124 or 245973 or 90423 or 523 or 526) or (51382 or 9296 or 51606 or 529 or 245973 or 525 or 523 or 127124) or (51382 or 51606 or 9296 or 529 or 245973 or 525 or 523 or 9550) or (51382 or 9296 or 528 or 523 or 90423 or 51606 or 127124 or 526) or (51382 or 9296 or 529 or 523 or 51606 or 9550 or 528 or 526) or (51382 or 51606 or 9296 or 534 or 529 or 525 or 523 or 528) or (51382 or 9296 or 534 or 51606 or 529 or 245973 or 525 or 523) or (51382 or 9296 or 528 or 523 or 90423 or 51606 or 9550 or 526) or (51382 or 9296 or 525 or 523 or 90423 or 51606 or 9550 or 528) or (51382 or 9296 or 534 or 90423 or 51606 or 528 or 523 or 526) or (51382 or 51606 or 9296 or 529 or 245973 or 534 or 525 or 523) or (51382 or 51606 or 9296 or 90423 or 127124 or 528 or 523 or 526) or (51382 or 9296 or 529 or 525 or 523 or 51606 or 127124 or 528) or (51382 or 51606 or 9296 or 528 or 523 or 90423 or 9550 or 526) or (51382 or 9296 or 534 or 529 or 528 or 523 or 51606 or 526) or (51382 or 9296 or 9550 or 51606 or 529 or 528 or 523 or 526) or (51382 or 51606 or 9296 or 529 or 528 or 534 or 525 or 523) or (51382 or 9296 or 127124 or 525 or 523 or 90423 or 51606 or 528) or (51382 or 9296 or 127124 or 529 or 245973 or 523 or 51606 or 526) or (51382 or 9296 or 534 or 523 or 90423 or 51606 or 528 or 526) or (51382 or 9296 or 534 or 245973 or 90423 or 51606 or 523 or 526) or (51382 or 9296 or 51606 or 528 or 525 or 523 or 90423 or 9550) or (51382 or 51606 or 9296 or 529 or 245973 or 523 or 127124 or 526) or (51382 or 51606 or 9296 or 245973 or 534 or 525 or 90423 or 523) or (51382 or 9296 or 534 or 529 or 523 or 51606 or 526 or 528) or (51382 or 9296 or 534 or 245973 or 525 or 523 or 90423 or 51606) or (51382 or 9296 or 51606 or 529 or 245973 or 523 or 9550 or 526) or (51382 or 9296 or 245973 or 534 or 525 or 523 or 90423 or 51606) or (51382 or 51606 or 9296 or 245973 or 534 or 90423 or 523 or 526) or (51382 or 9296 or 525 or 90423 or 127124 or 51606 or 528 or 523) or (51382 or 9296 or 51606 or 529 or 245973 or 534 or 523 or 526) or (51382 or 9296 or 534 or 529 or 245973 or 525 or 523 or 51606) or (51382 or 51606 or 9296 or 529 or 528 or 534 or 523 or 526) or (51382 or 9296 or 51606 or 523 or 90423 or 9550 or 528 or 526) or (51382 or 9296 or 534 or 90423 or 51606 or 528 or 523 or 526) or (51382 or 9296 or 534 or 525 or 90423 or 51606 or 523 or 528) or (51382 or 9296 or 534 or 525 or 90423 or 51606 or 528 or 523) or (51382 or 9296 or 528 or 525 or 523 or 90423 or 51606 or 127124) or (51382 or 9296 or 534 or 529 or 245973 or 523 or 51606 or 526) or (51382 or 9296 or 51606 or 528 or 523 or 90423 or 9550 or 526) or (51382 or 9296 or 127124 or 245973 or 90423 or 51606 or 523 or 526) or (51382 or 9296 or 528 or 525 or 523 or 90423 or 51606 or 9550) or (51382 or 9296 or 529 or 528 or 525 or 523 or 51606 or 9550) or (51382 or 51606 or 9296 or 534 or 529 or 245973 or 525 or 523) or (51382 or 9296 or 245973 or 525 or 523 or 90423 or 51606 or 9550) or (51382 or 9296 or 127124 or 529 or 245973 or 525 or 523 or 51606) or (51382 or 9296 or 534 or 525 or 529 or 523 or 51606 or 528) or (51382 or 51606 or 9296 or 529 or 534 or 523 or 528 or 526) or (51382 or 51606 or 9296 or 525 or 90423 or 127124 or 523 or 528) or (51382 or 9296 or 534 or 523 or 90423 or 51606 or 528 or 526) or (51382 or 51606 or 9296 or 245973 or 525 or 90423 or 127124 or 523) or (51382 or 51606 or 9296 or 127124 or 525 or 90423 or 523 or 528) or (51382 or 9296 or 523 or 90423 or 51606 or 127124 or 528 or 526) or (51382 or 9296 or 534 or 528 or 525 or 523 or 90423 or 51606) or (51382 or 51606 or 9296 or 529 or 245973 or 525 or 523 or 127124) or (51382 or 51606 or 9296 or 529 or 525 or 523 or 9550 or 528) or (51382 or 51606 or 9296 or 529 or 523 or 127124 or 528 or 526) or (51382 or 9296 or 51606 or 529 or 245973 or 525 or 523 or 9550) or (51382 or 9296 or 525 or 523 or 90423 or 51606 or 127124 or 528) or (51382 or 9296 or 245973 or 525 or 523 or 90423 or 51606 or 127124) or (51382 or 51606 or 9296 or 127124 or 529 or 528 or 525 or 523) or (51382 or 9296 or 534 or 525 or 529 or 528 or 523 or 51606) or (51382 or 51606 or 9296 or 534 or 529 or 245973 or 523 or 526) or (51382 or 9296 or 525 or 127124 or 51606 or 529 or 528 or 523))

249. "ADP/ATP Transporter, Mitochondrial" (Adipocytes_fasting_ATPtm)
   ADP [cytosol] + ATP [mitochondrion] -> ADP [mitochondrion] + ATP [cytosol]
   Genes: 291 or 293 or 292

250. "ATP Transporter, Peroxisomal" (Adipocytes_fasting_ATPtx)
   ATP [cytosol] <-> ATP [compartment x]

251. Fatty Acid Intracellular Transport (Adipocytes_fasting_C226COAtx)
   Cervonyl Coenzyme A [cytosol] <-> Cervonyl Coenzyme A [compartment x]

252. Intracellular Transport (Adipocytes_fasting_CDPDAGtm)
   Cytidine-5'-Diphosphate-Diacylglycerol [cytosol] <-> Cytidine-5'-Diphosphate-Diacylglycerol [mitochondrion]

253. Ceramide Transport Protein (Adipocytes_fasting_CERT2rt)
   D-Glucosyl-N-Acylsphingosine [cytosol] <-> D-Glucosyl-N-Acylsphingosine [endoplasmic reticulum]
   Genes: 10087

254. Choline Uniport (Adipocytes_fasting_CHOLtu)
   Choline [extracellular space] <-> Choline [cytosol]
   Genes: 6582 or 6584 or 6582

255. "Choline, Sodium Symport" (Adipocytes_fasting_CHOLt4)
   Choline [extracellular space] + Sodium [extracellular space] <-> Choline [cytosol] + Sodium [cytosol]
   Genes: 60482

256. Cholesterol Intracellular Transport (Adipocytes_fasting_CHSTEROLt1)
   Cholesterol [compartment l] <-> Cholesterol [mitochondrion]
   Genes: 10948

257. Cholesterol Intracellular Transport (Adipocytes_fasting_CHSTEROLt2)
   Cholesterol [endoplasmic reticulum] <-> Cholesterol [mitochondrion]

258. Fatty Acid Intracellular Transport (Adipocytes_fasting_CLPNDCOAtx)
   Clupanodonyl CoA [cytosol] <-> Clupanodonyl CoA [compartment x]

259. "Transport of Cytidine-5'-Monophosphate-N-Acetyl-Beta-Neuraminate via CMP Antiport, Golgi Apparatus" (Adipocytes_fasting_CMPACNAtg)
   Cytidine monophosphate [Golgi apparatus] + Cytidine monophosphate N-acetylneuraminic acid [cytosol] -> Cytidine monophosphate [cytosol] + Cytidine monophosphate N-acetylneuraminic acid [Golgi apparatus]
   Genes: 10559